AGORA2 Erysipelotrichaceae nov ERR1203923: Nucleotide interconversion
Organism: Erysipelotrichaceae nov ERR1203923
55 reactions and 37 genes.

1. Adenylate Kinase, EC 2.7.4.3
   AMP + ATP <-> 2 ADP  (cytosol)
   Genes: ERR1203923.contigs.RAST.CDS.2521

2. Adenylate Cyclase, EC 4.6.1.1
   ATP -> 3,5-cyclic AMP(1-) + Diphosphate  (cytosol)
   Genes: ERR1203923.contigs.RAST.CDS.431 or ERR1203923.contigs.RAST.CDS.431

3. ADPribose Diphosphatase, EC 3.6.1.13
   ADPribose + Water -> AMP + 2 proton + alpha-D-Ribose 5-phosphate  (cytosol)
   Genes: ERR1203923.contigs.RAST.CDS.3562

4. Adenylosuccinate Synthase, EC 6.3.4.4
   L-aspartate + GTP + IMP -> N6-(1,2-Dicarboxyethyl)-AMP + GDP + 2 proton + hydrogenphosphate  (cytosol)
   Genes: ERR1203923.contigs.RAST.CDS.3652

5. 3, 5-Bisphosphate Nucleotidase, EC 3.1.3.7, 3.1.3.97
   Water + adenosine 3,5-bismonophosphate(4-) -> AMP + hydrogenphosphate  (cytosol)

6. ATPcytidine 5-Phosphotransferase, EC 2.7.1.213, 2.7.1.48
   ATP + Cytidine -> ADP + CMP + proton  (cytosol)
   Genes: ERR1203923.contigs.RAST.CDS.2384 or ERR1203923.contigs.RAST.CDS.115

7. cytidine kinase (GTP), EC 2.7.1.213, 2.7.1.48
   Cytidine + GTP -> CMP + GDP + proton  (cytosol)
   Genes: ERR1203923.contigs.RAST.CDS.2384 or ERR1203923.contigs.RAST.CDS.115

8. Cytidylate Kinase (CMP), EC 2.7.4.14, 2.7.4.25
   ATP + CMP <-> ADP + CDP  (cytosol)
   Genes: ERR1203923.contigs.RAST.CDS.3629 or ERR1203923.contigs.RAST.CDS.1393

9. Nucleoside-Diphosphate Kinase (ATP:CDP), EC 2.7.4.6
   ATP + CDP <-> ADP + CTP  (cytosol)
   Genes: ERR1203923.contigs.RAST.CDS.625

10. ribonucleoside-triphosphate reductase (CTP), EC 1.17.4.2
   CTP + Reduced thioredoxin -> dCTP + Water + Oxidized thioredoxin  (cytosol)
   Genes: ERR1203923.contigs.RAST.CDS.1665 or ERR1203923.contigs.RAST.CDS.452 or ERR1203923.contigs.RAST.CDS.3335

11. Nucleoside-Diphosphate Kinase (ATP:dCDP), EC 2.7.4.6
   ATP + dCDP <-> ADP + dCTP  (cytosol)
   Genes: ERR1203923.contigs.RAST.CDS.625

12. Ribonucleoside-Diphosphate Reductase (CDP), EC 1.17.4.1
   CDP + Reduced thioredoxin -> dCDP + Water + Oxidized thioredoxin  (cytosol)
   Genes: ERR1203923.contigs.RAST.CDS.4260 or (ERR1203923.contigs.RAST.CDS.4262 and unknown genes or ERR1203923.contigs.RAST.CDS.4259

13. Cytidylate Kinase (dCMP), EC 2.7.4.13, 2.7.4.14, 2.7.4.25
   ATP + dCMP <-> ADP + dCDP  (cytosol)
   Genes: ERR1203923.contigs.RAST.CDS.3629 or ERR1203923.contigs.RAST.CDS.1393

14. Deoxyguanylate Kinase (dGMP:ATP), EC 2.7.4.12, 2.7.4.13, 2.7.4.8
   ATP + dGMP <-> ADP + dGDP  (cytosol)
   Genes: ERR1203923.contigs.RAST.CDS.2923 or ERR1203923.contigs.RAST.CDS.2841

15. Nucleoside-Diphosphate Kinase (ATP:dGDP), EC 2.7.4.6
   ATP + dGDP <-> ADP + dGTP  (cytosol)
   Genes: ERR1203923.contigs.RAST.CDS.625

16. Nucleoside triphosphate tripolyhydrolase, EC 3.1.5.1
   dGTP + Water -> Deoxyguanosine + triphosphate(5-)  (cytosol)
   Genes: ERR1203923.contigs.RAST.CDS.2131 or ERR1203923.contigs.RAST.CDS.1717

17. adenylate kinase (Inorganic triphosphate), EC 2.7.4.3
   AMP + triphosphate(5-) <-> ADP + Diphosphate  (cytosol)
   Genes: ERR1203923.contigs.RAST.CDS.2521

18. Deoxyuridine Kinase (ATP:Deoxyuridine), EC 2.7.1.145, 2.7.1.21
   ATP + Deoxyuridine -> ADP + dUMP + proton  (cytosol)
   Genes: ERR1203923.contigs.RAST.CDS.2347

19. Thymidylate Synthase, EC 2.1.1.45
   dUMP + 5,10-Methylenetetrahydrofolate -> 7,8-Dihydrofolate + dTMP  (cytosol)

20. DTMP Kinase, EC 2.7.4.12, 2.7.4.13, 2.7.4.9
   ATP + dTMP -> ADP + dTDP  (cytosol)
   Genes: ERR1203923.contigs.RAST.CDS.445

21. Nucleoside-Diphosphate Kinase (ATP:dTDP), EC 2.7.4.6
   ATP + dTDP <-> ADP + dTTP  (cytosol)
   Genes: ERR1203923.contigs.RAST.CDS.625

22. Deoxyuridine Phosphorylase, EC 2.4.2.1, 2.4.2.2, 2.4.2.3, 2.4.2.4
   Deoxyuridine + hydrogenphosphate <-> 2-Deoxy-D-ribose 1-phosphate + uracil  (cytosol)
   Genes: (ERR1203923.contigs.RAST.CDS.1815 or ERR1203923.contigs.RAST.CDS.3033 or ERR1203923.contigs.RAST.CDS.2032 or ERR1203923.contigs.RAST.CDS.611) or ERR1203923.contigs.RAST.CDS.3721

23. IMP Dehydrogenase, EC 1.1.1.205
   Water + IMP + Nicotinamide adenine dinucleotide -> proton + Nicotinamide adenine dinucleotide - reduced + Xanthosine 5-phosphate  (cytosol)
   Genes: ERR1203923.contigs.RAST.CDS.2888

24. GMP Synthase, EC 6.3.5.2
   ATP + L-glutamine + Water + Xanthosine 5-phosphate -> AMP + L-glutamate + GMP + 2 proton + Diphosphate  (cytosol)
   Genes: ERR1203923.contigs.RAST.CDS.4414 or ERR1203923.contigs.RAST.CDS.2082

25. Guanylate Kinase (GMP:ATP), EC 2.7.4.8
   ATP + GMP <-> ADP + GDP  (cytosol)
   Genes: ERR1203923.contigs.RAST.CDS.2923 or ERR1203923.contigs.RAST.CDS.2841

26. guanylate kinase (GMPdATP), EC 2.7.4.8
   dATP + GMP <-> dADP + GDP  (cytosol)
   Genes: ERR1203923.contigs.RAST.CDS.2841 or ERR1203923.contigs.RAST.CDS.2923

27. Nucleoside-Diphosphate Kinase (ATP:dADP), EC 2.7.4.6
   ATP + dADP <-> ADP + dATP  (cytosol)
   Genes: ERR1203923.contigs.RAST.CDS.625

28. ATP:AMP Phosphotransferase Ec:2.7.4.11
   ATP + dAMP(2-) <-> ADP + dADP  (cytosol)
   Genes: ERR1203923.contigs.RAST.CDS.2521

29. 5-Nucleotidase (GMP), EC 3.1.3.5
   GMP + Water -> Guanosine + hydrogenphosphate  (cytosol)
   Genes: ERR1203923.contigs.RAST.CDS.3668

30. Guanosine ribohydrolase, EC 3.2.2.1
   Guanosine + Water -> Guanine + D-ribose  (cytosol)
   Genes: ERR1203923.contigs.RAST.CDS.3072

31. 5-Nucleotidase (XMP), EC 3.1.3.5
   Water + Xanthosine 5-phosphate -> hydrogenphosphate + xanthosine  (cytosol)
   Genes: ERR1203923.contigs.RAST.CDS.3668

32. Purine-Nucleoside Phosphorylase (Xanthosine), EC 2.4.2.-, 2.4.2.1
   hydrogenphosphate + xanthosine <-> alpha-D-Ribose 1-phosphate + Xanthine  (cytosol)
   Genes: ERR1203923.contigs.RAST.CDS.1815 or ERR1203923.contigs.RAST.CDS.3033 or ERR1203923.contigs.RAST.CDS.2032 or ERR1203923.contigs.RAST.CDS.611

33. Purine-Nucleoside Phosphorylase (Adenosine), EC 2.4.2.1
   Adenosine + hydrogenphosphate <-> Adenine + alpha-D-Ribose 1-phosphate  (cytosol)
   Genes: ERR1203923.contigs.RAST.CDS.1815 or ERR1203923.contigs.RAST.CDS.2032 or ERR1203923.contigs.RAST.CDS.3033 or ERR1203923.contigs.RAST.CDS.611

34. adenine deaminase, EC 3.5.4.2
   Adenine + Water + proton -> Hypoxanthine + Ammonium  (cytosol)
   Genes: ERR1203923.contigs.RAST.CDS.3140 or ERR1203923.contigs.RAST.CDS.2641 or ERR1203923.contigs.RAST.CDS.1025

35. hypoxanthine dehydrogenase, EC 1.17.1.4
   Water + Hypoxanthine + Nicotinamide adenine dinucleotide -> proton + Nicotinamide adenine dinucleotide - reduced + Xanthine  (cytosol)
   Genes: ERR1203923.contigs.RAST.CDS.2237 or ERR1203923.contigs.RAST.CDS.2236

36. Xanthosine hydrolase, EC 3.2.2.8
   Water + xanthosine -> D-ribose + Xanthine  (cytosol)
   Genes: ERR1203923.contigs.RAST.CDS.3072

37. Inosine hydrolase, EC 3.2.2.8
   Water + Inosine -> Hypoxanthine + D-ribose  (cytosol)
   Genes: ERR1203923.contigs.RAST.CDS.3072

38. Nucleoside-Diphosphate Kinase (ATP:GDP), EC 2.7.4.6
   ATP + GDP <-> ADP + GTP  (cytosol)
   Genes: ERR1203923.contigs.RAST.CDS.625

39. Nucleoside-Diphosphate Kinase (ATP:UDP), EC 2.7.4.6
   ATP + UDP <-> ADP + UTP  (cytosol)
   Genes: ERR1203923.contigs.RAST.CDS.625

40. CTP Synthase (NH3), EC 6.3.4.2
   ATP + Ammonium + UTP -> ADP + CTP + 2 proton + hydrogenphosphate  (cytosol)
   Genes: ERR1203923.contigs.RAST.CDS.3649

41. UTPcytidine 5-phosphotransferase, EC 2.7.1.48
   Cytidine + UTP -> CMP + proton + UDP  (cytosol)
   Genes: ERR1203923.contigs.RAST.CDS.2384 or ERR1203923.contigs.RAST.CDS.115

42. ribonucleoside-triphosphate reductase (UTP), EC 1.17.4.2
   Reduced thioredoxin + UTP -> dUTP + Water + Oxidized thioredoxin  (cytosol)
   Genes: ERR1203923.contigs.RAST.CDS.452 or ERR1203923.contigs.RAST.CDS.1665 or ERR1203923.contigs.RAST.CDS.3335

43. Nucleoside-Diphosphate Kinase (ATP:dUDP), EC 2.7.4.6
   ATP + dUDP <-> ADP + dUTP  (cytosol)
   Genes: ERR1203923.contigs.RAST.CDS.625

44. 5-Nucleotidase (dAMP), EC 3.1.3.5, 3.1.3.89
   dAMP(2-) + Water -> 2-deoxyadenosine + hydrogenphosphate  (cytosol)
   Genes: ERR1203923.contigs.RAST.CDS.3668

45. 5-Nucleotidase (AMP), EC 3.1.3.5
   AMP + Water -> Adenosine + hydrogenphosphate  (cytosol)
   Genes: ERR1203923.contigs.RAST.CDS.3668

46. 5-Nucleotidase (dGMP), EC 3.1.3.5, 3.1.3.89
   dGMP + Water -> Deoxyguanosine + hydrogenphosphate  (cytosol)
   Genes: ERR1203923.contigs.RAST.CDS.3668

47. Ribonucleoside-Diphosphate Reductase (ADP), EC 1.17.4.1
   ADP + Reduced thioredoxin -> dADP + Water + Oxidized thioredoxin  (cytosol)
   Genes: ERR1203923.contigs.RAST.CDS.4260 or (unknown gene and ERR1203923.contigs.RAST.CDS.4262 and unknown gene) or ERR1203923.contigs.RAST.CDS.4259

48. Ribonucleoside-Diphosphate Reductase (GDP), EC 1.17.4.1
   GDP + Reduced thioredoxin -> dGDP + Water + Oxidized thioredoxin  (cytosol)
   Genes: ERR1203923.contigs.RAST.CDS.4260 or (unknown gene and ERR1203923.contigs.RAST.CDS.4262 and unknown gene) or ERR1203923.contigs.RAST.CDS.4259

49. Ribonucleoside-Diphosphate Reductase (UDP), EC 1.17.4.1
   Reduced thioredoxin + UDP -> dUDP + Water + Oxidized thioredoxin  (cytosol)
   Genes: ERR1203923.contigs.RAST.CDS.4260 or (unknown gene and ERR1203923.contigs.RAST.CDS.4262 and unknown gene) or ERR1203923.contigs.RAST.CDS.4259

50. ribonucleoside-triphosphate reductase (ATP), EC 1.17.4.2
   ATP + Reduced thioredoxin -> dATP + Water + Oxidized thioredoxin  (cytosol)
   Genes: ERR1203923.contigs.RAST.CDS.452 or ERR1203923.contigs.RAST.CDS.1665 or ERR1203923.contigs.RAST.CDS.3335

51. ribonucleoside-triphosphate reductase (GTP), EC 1.17.4.2
   GTP + Reduced thioredoxin -> dGTP + Water + Oxidized thioredoxin  (cytosol)
   Genes: ERR1203923.contigs.RAST.CDS.452 or ERR1203923.contigs.RAST.CDS.1665 or ERR1203923.contigs.RAST.CDS.3335

52. Thymidine Kinase (ATP:Thymidine), EC 2.7.1.145, 2.7.1.21
   ATP + Thymidine -> ADP + dTMP + proton  (cytosol)
   Genes: ERR1203923.contigs.RAST.CDS.2347

53. uridylate kinase (UMP), EC 2.7.4.22
   ATP + UMP -> ADP + UDP  (cytosol)

54. ITPcytidine 5-phosphotransferase, EC 2.7.4.14
   Cytidine + ITP(3-) -> CMP + proton + IDP(3-)  (cytosol)
   Genes: ERR1203923.contigs.RAST.CDS.3629 or ERR1203923.contigs.RAST.CDS.1393

55. Nucleoside-Diphosphate Kinase (ATP:IDP), EC 2.7.4.6
   ATP + IDP(3-) <-> ADP + ITP(3-)  (cytosol)
   Genes: ERR1203923.contigs.RAST.CDS.625

Genes: ERR1203923.contigs.RAST.CDS.3140, ERR1203923.contigs.RAST.CDS.2641, ERR1203923.contigs.RAST.CDS.1025, ERR1203923.contigs.RAST.CDS.2521, ERR1203923.contigs.RAST.CDS.431, ERR1203923.contigs.RAST.CDS.3562, ERR1203923.contigs.RAST.CDS.3652, ERR1203923.contigs.RAST.CDS.3649, ERR1203923.contigs.RAST.CDS.2384, ERR1203923.contigs.RAST.CDS.115, ERR1203923.contigs.RAST.CDS.3629, ERR1203923.contigs.RAST.CDS.1393, ERR1203923.contigs.RAST.CDS.2923, ERR1203923.contigs.RAST.CDS.2841, ERR1203923.contigs.RAST.CDS.445, ERR1203923.contigs.RAST.CDS.2347, ERR1203923.contigs.RAST.CDS.1815, ERR1203923.contigs.RAST.CDS.3033, ERR1203923.contigs.RAST.CDS.2032, ERR1203923.contigs.RAST.CDS.611, ERR1203923.contigs.RAST.CDS.3721, ERR1203923.contigs.RAST.CDS.4414, ERR1203923.contigs.RAST.CDS.2082, ERR1203923.contigs.RAST.CDS.3072, ERR1203923.contigs.RAST.CDS.2237, ERR1203923.contigs.RAST.CDS.2236, ERR1203923.contigs.RAST.CDS.2888, ERR1203923.contigs.RAST.CDS.625, ERR1203923.contigs.RAST.CDS.3668, ERR1203923.contigs.RAST.CDS.2131, ERR1203923.contigs.RAST.CDS.1717, ERR1203923.contigs.RAST.CDS.4260, ERR1203923.contigs.RAST.CDS.4262, ERR1203923.contigs.RAST.CDS.4259, ERR1203923.contigs.RAST.CDS.452, ERR1203923.contigs.RAST.CDS.1665, ERR1203923.contigs.RAST.CDS.3335